A KEGG organism pathway
Organism: Staphylococcus aureus 04-02981 (MRSA) (Prokaryotes > Bacteria > Bacilli > Staphylococcus)
Genes are placed on KEGG's reference pathway by orthology. The organism may not use every step.

[Reactions]
(S)-3-Hydroxyhexadecanoyl-CoA <=> 3-Oxopalmitoyl-CoA. (S)-3-Hydroxyhexadecanoyl-CoA + NAD+ <=> 3-Oxopalmitoyl-CoA + NADH + H+ (R04737, EC 1.1.1.35). Catalysed by 3-hydroxyacyl-CoA dehydrogenase: SA2981_0232.
3-Oxopalmitoyl-CoA <=> Tetradecanoyl-CoA + Acetyl-CoA. Tetradecanoyl-CoA + Acetyl-CoA <=> CoA + 3-Oxopalmitoyl-CoA (R03991, EC 2.3.1.16). Catalysed by acetyl-CoA acyltransferase: SA2981_0231.
(S)-3-Hydroxytetradecanoyl-CoA <=> 3-Oxotetradecanoyl-CoA. (S)-3-Hydroxytetradecanoyl-CoA + NAD+ <=> 3-Oxotetradecanoyl-CoA + NADH (R04739, EC 1.1.1.35). Catalysed by 3-hydroxyacyl-CoA dehydrogenase: SA2981_0232.
3-Oxotetradecanoyl-CoA <=> Lauroyl-CoA + Acetyl-CoA. Lauroyl-CoA + Acetyl-CoA <=> CoA + 3-Oxotetradecanoyl-CoA (R03858, EC 2.3.1.16). Catalysed by acetyl-CoA acyltransferase: SA2981_0231.
(S)-3-Hydroxydodecanoyl-CoA <=> 3-Oxododecanoyl-CoA. (S)-3-Hydroxydodecanoyl-CoA + NAD+ <=> 3-Oxododecanoyl-CoA + NADH + H+ (R04741, EC 1.1.1.35). Catalysed by 3-hydroxyacyl-CoA dehydrogenase: SA2981_0232.
3-Oxododecanoyl-CoA <=> Decanoyl-CoA + Acetyl-CoA. Decanoyl-CoA + Acetyl-CoA <=> CoA + 3-Oxododecanoyl-CoA (R04742, EC 2.3.1.16). Catalysed by acetyl-CoA acyltransferase: SA2981_0231.
(S)-Hydroxydecanoyl-CoA <=> 3-Oxodecanoyl-CoA. (S)-Hydroxydecanoyl-CoA + NAD+ <=> 3-Oxodecanoyl-CoA + NADH + H+ (R04743, EC 1.1.1.35). Catalysed by 3-hydroxyacyl-CoA dehydrogenase: SA2981_0232.
3-Oxodecanoyl-CoA <=> Octanoyl-CoA + Acetyl-CoA. Octanoyl-CoA + Acetyl-CoA <=> CoA + 3-Oxodecanoyl-CoA (R03778, EC 2.3.1.16). Catalysed by acetyl-CoA acyltransferase: SA2981_0231.
(S)-3-Hydroxyoctanoyl-CoA <=> 3-Oxooctanoyl-CoA. (S)-3-Hydroxyoctanoyl-CoA + NAD+ <=> 3-Oxooctanoyl-CoA + NADH + H+ (R04745, EC 1.1.1.35). Catalysed by 3-hydroxyacyl-CoA dehydrogenase: SA2981_0232.
3-Oxooctanoyl-CoA <=> Hexanoyl-CoA + Acetyl-CoA. Hexanoyl-CoA + Acetyl-CoA <=> CoA + 3-Oxooctanoyl-CoA (R04747, EC 2.3.1.16). Catalysed by acetyl-CoA acyltransferase: SA2981_0231.
(S)-Hydroxyhexanoyl-CoA <=> 3-Oxohexanoyl-CoA. (S)-Hydroxyhexanoyl-CoA + NAD+ <=> 3-Oxohexanoyl-CoA + NADH + H+ (R04748, EC 1.1.1.35). Catalysed by 3-hydroxyacyl-CoA dehydrogenase: SA2981_0232.
3-Oxohexanoyl-CoA <=> Butanoyl-CoA + Acetyl-CoA. Acetyl-CoA + Butanoyl-CoA <=> CoA + 3-Oxohexanoyl-CoA (R01177, EC 2.3.1.16, 2.3.1.9). Catalysed by acetyl-CoA C-acetyltransferase: 3-ketoacyl-CoA thiolase (SA2981_0352), vraB (SA2981_0553); acetyl-CoA acyltransferase: SA2981_0231.
(S)-3-Hydroxybutanoyl-CoA <=> Acetoacetyl-CoA. (S)-3-Hydroxybutanoyl-CoA + NAD+ <=> Acetoacetyl-CoA + NADH + H+ (R01975, EC 1.1.1.35). Catalysed by 3-hydroxyacyl-CoA dehydrogenase: SA2981_0232.
Acetoacetyl-CoA <=> Acetyl-CoA. 2 Acetyl-CoA <=> CoA + Acetoacetyl-CoA (R00238, EC 2.3.1.16, 2.3.1.9). Catalysed by acetyl-CoA C-acetyltransferase: 3-ketoacyl-CoA thiolase, vraB; acetyl-CoA acyltransferase: SA2981_0231.
Hexadecanoic acid <=> Palmitoyl-CoA. ATP + Hexadecanoic acid + CoA <=> AMP + Palmitoyl-CoA + Diphosphate (R01280, EC 6.2.1.3). Catalysed by long-chain-fatty-acid---CoA ligase: SA2981_0234.
Glutaryl-CoA => Crotonoyl-CoA. Glutaryl-CoA + FAD <=> FADH2 + Crotonoyl-CoA + CO2 (R02487, EC 1.3.8.6). Catalysed by glutaryl-CoA dehydrogenase: SA2981_0233.
Primary alcohol <=> Aldehyde. Primary alcohol + NAD+ <=> Aldehyde + NADH + H+ (R00623, EC 1.1.1.1). Catalysed by acetaldehyde dehydrogenase / alcohol dehydrogenase: adhE (SA2981_0149); alcohol dehydrogenase, propanol-preferring: adh1 (SA2981_0582).
Aldehyde <=> Fatty acid. Aldehyde + NAD+ + H2O <=> Fatty acid + NADH + H+ (R00631, EC 1.2.1.3). Catalysed by aldehyde dehydrogenase (NAD+): aldA (SA2981_0168), SA2981_2062.

This pathway is Fatty acid degradation - Staphylococcus aureus 04-02981 (MRSA).
KEGG pathway suy00071
Class: Metabolism > Lipid metabolism

[Modules complete in this genome]
beta-Oxidation, acyl-CoA synthesis (M00086)
